One subsystem of AGORA2 Escherichia coli 99 0814, a genome-scale metabolic model of Escherichia coli 99 0814, version 2.01: 184 reactions and 5 genes (part 1 of 2).

1. 1-hydroxy S-ibuprofen beta-glucuronidase
   1-hydroxy S-ibuprofen-glucuronide + Water → 1-hydroxy S-ibuprofen + D-glucuronate + proton  (cytosol)
   Genes: 1005434.3.2217_56.peg or 1005434.3.2218_56.peg

2. 1-OH-midazolam-glucuronide beta-glucuronidase
   1-OH-midazolam-glucuronide + Water → 1-OH-midazolam + D-glucuronate  (cytosol)
   Genes: 1005434.3.2217_56.peg or 1005434.3.2218_56.peg

3. 2-hydroxy-atorvastatin-acyl-glucuronide beta-glucuronidase
   2-hydroxy-atorvastatin-acyl-glucuronide + Water → 2-hydroxy-atorvastatin-acid / ortho-hydroxy-atorvastatin acid + D-glucuronate + proton  (cytosol)
   Genes: 1005434.3.2217_56.peg or 1005434.3.2218_56.peg

4. 2-hydroxy-atorvastatin-lactone-glucuronide beta-glucuronidase
   2-hydroxy-atorvastatin-lactone-glucuronide + Water → 2-hydroxy-atorvastatin-lactone / ortho-hydroxy-atorvastatin lactone + D-glucuronate  (cytosol)
   Genes: 1005434.3.2217_56.peg or 1005434.3.2218_56.peg

5. 2-hydroxy-S-ibuprofen beta-glucuronidase
   2-hydroxy S-ibuprofen-glucuronide + Water → 2-hydroxy-S-ibuprofen + D-glucuronate + proton  (cytosol)
   Genes: 1005434.3.2217_56.peg or 1005434.3.2218_56.peg

6. 2-Hydroxy Carbamazepine Glucuronide beta-glucuronidase
   2-Hydroxy Carbamazepine Glucuronide + Water → 2-Hydroxycarbamazepine + D-glucuronate  (cytosol)
   Genes: 1005434.3.2217_56.peg or 1005434.3.2218_56.peg

7. 2-Hydroxymetronidazole Glucuronide beta-glucuronidase
   2-Hydroxymetronidazole Glucuronide + Water → 2-Hydroxymetronidazole + D-glucuronate  (cytosol)
   Genes: 1005434.3.2217_56.peg or 1005434.3.2218_56.peg

8. 3-hydroxy S-ibuprofen beta-glucuronidase
   3-hydroxy S-ibuprofen-glucuronide + Water → 3-hydroxy S-ibuprofen + D-glucuronate + proton  (cytosol)
   Genes: 1005434.3.2217_56.peg or 1005434.3.2218_56.peg

9. 3-Hydroxy Carbamazepine Glucuronide beta-glucuronidase
   3-Hydroxy Carbamazepine Glucuronide + Water → 3-Hydroxycarbamazepine + D-glucuronate  (cytosol)
   Genes: 1005434.3.2217_56.peg or 1005434.3.2218_56.peg

10. 3-Hydroxydesloratadine Glucuronide beta-glucuronidase
   3-Hydroxydesloratadine Glucuronide + Water → 3-Hydroxydesloratadine + D-glucuronate  (cytosol)
   Genes: 1005434.3.2217_56.peg or 1005434.3.2218_56.peg

11. 3-Hydroxy N-Desethylamiodarone Glucuronide (3-Hydroxy_MDEA_Glc) (M15) beta-glucuronidase
   3-Hydroxy N-Desethylamiodarone Glucuronide (3-Hydroxy_MDEA_Glc) (M15) + Water → 3-Hydroxy N-Desethylamiodarone (3-Hydroxy_MDEA) (M8) + D-glucuronate  (cytosol)
   Genes: 1005434.3.2217_56.peg or 1005434.3.2218_56.peg

12. 3-Hydroxymorphinan O-Glucuronide beta-glucuronidase
   3-Hydroxymorphinan O-Glucuronide + Water → 3-Hydroxymorphinan + D-glucuronate  (cytosol)
   Genes: 1005434.3.2217_56.peg or 1005434.3.2218_56.peg

13. 4-Dehydroxytempol 1-O-Glucuronide beta-glucuronidase
   4-Dehydroxytempol 1-O-Glucuronide + Water → 4-Dehydroxytempol + D-glucuronate + proton  (cytosol)
   Genes: 1005434.3.2217_56.peg or 1005434.3.2218_56.peg

14. 4-OH-midazolam-glucuronide beta-glucuronidase
   4-OH-midazolam-glucuronide + Water → 4-OH-midazolam + D-glucuronate  (cytosol)
   Genes: 1005434.3.2217_56.peg or 1005434.3.2218_56.peg

15. 4-Hydroxydiclofenac Glucuronide beta-glucuronidase
   4-Hydroxydiclofenac Glucuronide + Water → 4-Hydroxydiclofenac + D-glucuronate + proton  (cytosol)
   Genes: 1005434.3.2217_56.peg or 1005434.3.2218_56.peg

16. 4-Hydroxybenzyl Ketoprofen Glucuronide beta-glucuronidase
   4-Hydroxybenzyl Ketoprofen Glucuronide + Water → 4-Hydroxybenzyl Ketoprofen + D-glucuronate + proton  (cytosol)
   Genes: 1005434.3.2217_56.peg or 1005434.3.2218_56.peg

17. 4-Hydroxy Levamisole Glucuronide beta-glucuronidase
   4-Hydroxy Levamisole Glucuronide + Water → 4-Hydroxy Levamisole (M1) + D-glucuronate  (cytosol)
   Genes: 1005434.3.2217_56.peg or 1005434.3.2218_56.peg

18. 4-Hydroxymethamphetamine Glucuronide beta-glucuronidase
   4-Hydroxymethamphetamine Glucuronide + Water → 4-Hydroxymethamphetamine + D-glucuronate + proton  (cytosol)
   Genes: 1005434.3.2217_56.peg or 1005434.3.2218_56.peg

19. 4-Hydroxypropranolol Glucuronide beta-glucuronidase
   4-Hydroxypropranolol Glucuronide + Water → 4-Hydroxypropanolol + D-glucuronate  (cytosol)
   Genes: 1005434.3.2217_56.peg or 1005434.3.2218_56.peg

20. 4-Hydroxy Triazolam Glucuronide beta-glucuronidase
   4-Hydroxy Triazolam Glucuronide + Water → 4-Hydroxytriazolam + D-glucuronate  (cytosol)
   Genes: 1005434.3.2217_56.peg or 1005434.3.2218_56.peg

21. 4-Hydroxyvoriconazole Glucuronide beta-glucuronidase
   4-Hydroxyvoriconazole Glucuronide + Water → 4-Hydroxyvoriconazole + D-glucuronate + proton  (cytosol)
   Genes: 1005434.3.2217_56.peg or 1005434.3.2218_56.peg

22. 5-hydroxy-fluvastatin-glucuronide beta-glucuronidase
   5-hydroxy-fluvastatin-glucuronide + Water → 5-hydroxy-fluvastatin + D-glucuronate  (cytosol)
   Genes: 1005434.3.2217_56.peg or 1005434.3.2218_56.peg

23. 5-Hydroxy-Sulfapyridine-O-Glucuronide beta-glucuronidase
   5-Hydroxy-Sulfapyridine-O-Glucuronide + Water → 5-Hydroxy-Sulfapyridine + D-glucuronate + proton  (cytosol)
   Genes: 1005434.3.2217_56.peg or 1005434.3.2218_56.peg

24. 6-beta-OH-gliclazide-glucuronide beta-glucuronidase
   6-beta-OH-gliclazide-glucuronide + Water → 6-beta-OH-gliclazide + D-glucuronate  (cytosol)
   Genes: 1005434.3.2217_56.peg or 1005434.3.2218_56.peg

25. 6-hydroxy-fluvastatin-glucuronide beta-glucuronidase
   6-hydroxy-fluvastatin-glucuronide + Water → 6-hydroxy-fluvastatin + D-glucuronate  (cytosol)
   Genes: 1005434.3.2217_56.peg or 1005434.3.2218_56.peg

26. 7-beta-OH-gliclazide beta-glucuronidase
   7-beta-OH-gliclazide-glucuronide + Water → 7-beta-OH-gliclazide + D-glucuronate  (cytosol)
   Genes: 1005434.3.2217_56.peg or 1005434.3.2218_56.peg

27. 7-hydroxy-Efavirenz Glucuronide beta-glucuronidase
   7-hydroxy-Efavirenz Glucuronide + Water → 7-hydroxy-Efavirenz + D-glucuronate + proton  (cytosol)
   Genes: 1005434.3.2217_56.peg or 1005434.3.2218_56.peg

28. 8 14-Dihydroxyefavirenz Glucuronide beta-glucuronidase
   8,14-Dihydroxyefavirenz Glucuronide + Water → 8,14-Dihydroxyefavirenz + D-glucuronate + proton  (cytosol)
   Genes: 1005434.3.2217_56.peg or 1005434.3.2218_56.peg

29. 8-hydroxy-Efavirenz Glucuronide beta-glucuronidase
   8-hydroxy-Efavirenz Glucuronide + Water → 8-hydroxy-Efavirenz + D-glucuronate + proton  (cytosol)
   Genes: 1005434.3.2217_56.peg or 1005434.3.2218_56.peg

30. 5-aminosalicylic acid acetylation
   5-Aminosalicylic Acid (Mesalamine) + Acetyl-CoA → N-Acetyl-5-Aminosalicylic Acid + Coenzyme A  (cytosol)
   Genes: 1005434.3.2065_48.peg or 1005434.3.2066_48.peg

31. Acetaminophen glucuronide beta-glucuronidase
   Acetaminophen glucuronide + Water → acetaminophen/ paracetamol + D-glucuronate  (cytosol)
   Genes: 1005434.3.2217_56.peg or 1005434.3.2218_56.peg

32. Acetaminophen Glucuronide beta-glucuronidase
   Acetaminophen Glucuronide + Water → acetaminophen/ paracetamol + D-glucuronate  (cytosol)
   Genes: 1005434.3.2217_56.peg or 1005434.3.2218_56.peg

33. Acetyl 4-Aminobenzoylglycine Glucuronide beta-glucuronidase
   Acetyl 4-Aminobenzoylglycine Glucuronide + Water → Acetyl 4-Aminobenzoylglycine + D-glucuronate  (cytosol)
   Genes: 1005434.3.2217_56.peg or 1005434.3.2218_56.peg

34. Glycerone Phosphate Phosphohydrolase (Fostamatinib), periplasmatic
   O2 [periplasm] + R788 (Fostamatinib) [periplasm] → Carbon dioxide [periplasm] + proton [cytosol] + hydrogenphosphate [cytosol] + R406 [periplasm]

35. 4-Hydroxyalprazolam Glucuronide beta-glucuronidase
   4-Hydroxyalprazolam Glucuronide + Water → 4-Hydroxyalprazolam + D-glucuronate  (cytosol)
   Genes: 1005434.3.2217_56.peg or 1005434.3.2218_56.peg

36. Alpha-Hydroxyalprazolam Glucuronide beta-glucuronidase
   Alpha-Hydroxyalprazolam Glucuronide + Water → Alpha-Hydroxyalprazolam + D-glucuronate  (cytosol)
   Genes: 1005434.3.2217_56.peg or 1005434.3.2218_56.peg

37. Desmethylalfentanil Glucuronide (AM14 Glucuronide) beta-glucuronidase
   Desmethylalfentanil Glucuronide (AM14 Glucuronide) + Water → Desmethylalfentanil (AM14) + D-glucuronate + proton  (cytosol)
   Genes: 1005434.3.2217_56.peg or 1005434.3.2218_56.peg

38. AM1c-glucuronide (cyclosporine) beta-glucuronidase
   AM1c-glucuronide (cyclosporine) + Water → AM1c (cyclosporine) + D-glucuronate  (cytosol)
   Genes: 1005434.3.2217_56.peg or 1005434.3.2218_56.peg

39. N-(4-Hydroxyphenyl)Propanamide Glucuronide (AM5 Glucuronide) beta-glucuronidase
   N-(4-Hydroxyphenyl)Propanamide Glucuronide (AM5 Glucuronide) + Water → N-(4-Hydroxyphenyl)Propanamide (AM5) + D-glucuronate + proton  (cytosol)
   Genes: 1005434.3.2217_56.peg or 1005434.3.2218_56.peg

40. Desmethylnoralfentanil Glucuronide (AM6 Glucuronide) beta-glucuronidase
   Desmethylnoralfentanil Glucuronide (AM6 Glucuronide) + Water → Desmethylnoralfentanil (AM6) + D-glucuronate + proton  (cytosol)
   Genes: 1005434.3.2217_56.peg or 1005434.3.2218_56.peg

41. Carboxylamiodarone Glucuronide (M19) beta-glucuronidase
   Carboxylamiodarone Glucuronide (M19) + Water → Carboxylamiodarone (M12) + D-glucuronate + proton  (cytosol)
   Genes: 1005434.3.2217_56.peg or 1005434.3.2218_56.peg

42. Amiodarone Glucuronide (M16) beta-glucuronidase
   Amiodarone Glucuronide (M16) + Water → Amiodarone + D-glucuronate + proton  (cytosol)
   Genes: 1005434.3.2217_56.peg or 1005434.3.2218_56.peg

43. Amantadine M6 Glucuronide beta-glucuronidase
   Amantadine M6 Glucuronide + Water → Oxidation Product Of M3 M6 + D-glucuronate  (cytosol)
   Genes: 1005434.3.2217_56.peg or 1005434.3.2218_56.peg

44. 4-Aminobenzoylglycine Glucuronide beta-glucuronidase
   4-Aminobenzoylglycine Glucuronide + Water → 4-Aminobenzoylglycine + D-glucuronate  (cytosol)
   Genes: 1005434.3.2217_56.peg or 1005434.3.2218_56.peg

45. atorvastatin-acyl-glucuronide / G2 beta-glucuronidase
   atorvastatin-acyl-glucuronide / G2 → atorvastatin-lactone + D-glucuronate  (cytosol)
   Genes: 1005434.3.2217_56.peg or 1005434.3.2218_56.peg

46. atorvastatin-ether-glucuronide -G1 beta-glucuronidase
   atorvastatin-ether-glucuronide -G1 + 2 Water → atorvastatin-acid + 2 D-glucuronate  (cytosol)
   Genes: 1005434.3.2217_56.peg or 1005434.3.2218_56.peg

47. atorvastatin-lactone-ether-glucuronide / G3 beta-glucuronidase
   atorvastatin-lactone-ether-glucuronide / G3 + Water → atorvastatin-lactone + D-glucuronate  (cytosol)
   Genes: 1005434.3.2217_56.peg or 1005434.3.2218_56.peg

48. Bis-(P-Hydroxy-Phenyl)-Pyridyl-2-Methane Glucuronide beta-glucuronidase
   Bis-(P-Hydroxy-Phenyl)-Pyridyl-2-Methane Glucuronide + Water → (Bis-(P-Hydroxyphenyl)-Pyridyl-2-Methane + D-glucuronate + proton  (cytosol)
   Genes: 1005434.3.2217_56.peg or 1005434.3.2218_56.peg

49. BILR M10 beta-glucuronidase
   BILR M10 + Water → BILR 355 + D-glucuronate + proton  (cytosol)
   Genes: 1005434.3.2217_56.peg or 1005434.3.2218_56.peg

50. BILR M12 beta-glucuronidase
   BILR M12 + Water → BILR M7 + D-glucuronate + proton  (cytosol)
   Genes: 1005434.3.2217_56.peg or 1005434.3.2218_56.peg

51. BILR M15 beta-glucuronidase
   BILR M15 + Water → BILR M14 + D-glucuronate + proton  (cytosol)
   Genes: 1005434.3.2217_56.peg or 1005434.3.2218_56.peg

52. BILR M16 beta-glucuronidase
   BILR M16 + Water → BILR 355 + D-glucuronate + proton  (cytosol)
   Genes: 1005434.3.2217_56.peg or 1005434.3.2218_56.peg

53. Bosentan Glucuronide beta-glucuronidase
   Bosentan Glucuronide + Water → Bosentan + D-glucuronate + proton  (cytosol)
   Genes: 1005434.3.2217_56.peg or 1005434.3.2218_56.peg

54. Benzoic Acid Glucuronide beta-glucuronidase
   Benzoic Acid Glucuronide + Water → benzoate + D-glucuronate + proton  (cytosol)
   Genes: 1005434.3.2217_56.peg or 1005434.3.2218_56.peg

55. Chloramphenicol Microbiota nitroreduction, periplasmatic
   Chloramphenicol [periplasm] + proton [cytosol] + Nicotinamide adenine dinucleotide phosphate - reduced [cytosol] ⇌ Water [cytosol] + Nicotinamide adenine dinucleotide phosphate [cytosol] + Nitrosochloramphenicol [periplasm]

56. S-carboxy ibuprofen beta-glucuronidase
   S-carboxy ibuprofen glucuronide + Water → S-carboxy ibuprofen + D-glucuronate + proton  (cytosol)
   Genes: 1005434.3.2217_56.peg or 1005434.3.2218_56.peg

57. Carbamazepine Glucuronide beta-glucuronidase
   Carbamazepine Glucuronide + Water → Carbamazepine + D-glucuronate  (cytosol)
   Genes: 1005434.3.2217_56.peg or 1005434.3.2218_56.peg

58. Cytochrome Cbb3 oxidase (Ubiquinol), periplasmatic
   4 proton [cytosol] + 0.5 O2 [cytosol] + Ubiquinol-8 [cytosol] → Water [cytosol] + 4 proton [periplasm] + Ubiquinone-8 [cytosol]

59. CD6168 Glucuronide beta-glucuronidase
   CD6168 Glucuronide + Water → CD6168 + D-glucuronate + 2 proton  (cytosol)
   Genes: 1005434.3.2217_56.peg or 1005434.3.2218_56.peg

60. Chloramphenicol 3-Glucuronide beta-glucuronidase
   Chloramphenicol 3-Glucuronide + Water → Chloramphenicol + D-glucuronate  (cytosol)
   Genes: 1005434.3.2217_56.peg or 1005434.3.2218_56.peg

61. Carboxycelecoxib Glucuronide beta-glucuronidase
   Carboxycelecoxib Glucuronide + Water → Carboxycelecoxib + D-glucuronate + proton  (cytosol)
   Genes: 1005434.3.2217_56.peg or 1005434.3.2218_56.peg

62. Celecoxib Glucuronide beta-glucuronidase
   Celecoxib Glucuronide + Water → Celecoxib + D-glucuronate  (cytosol)
   Genes: 1005434.3.2217_56.peg or 1005434.3.2218_56.peg

63. Clopidogrel Acyl-Beta-D-Glucuronide beta-glucuronidase
   Clopidogrel Acyl-Beta-D-Glucuronide + Water → Clopidogrel Carboxylic Acid + D-glucuronate  (cytosol)
   Genes: 1005434.3.2217_56.peg or 1005434.3.2218_56.peg

64. cerivastatin-M1-glucuronide beta-glucuronidase
   cerivastatin-M1-glucuronide + Water → cerivastatin-M1 + D-glucuronate  (cytosol)
   Genes: 1005434.3.2217_56.peg or 1005434.3.2218_56.peg

65. cerivastatin-M23-glucuronide beta-glucuronidase
   cerivastatin-M23-glucuronide + Water → cerivastatin-M23 + D-glucuronate  (cytosol)
   Genes: 1005434.3.2217_56.peg or 1005434.3.2218_56.peg

66. Clonazepam Microbiota nitroreduction, periplasmatic
   Clonazepam [periplasm] + 3 proton [cytosol] + 3 Nicotinamide adenine dinucleotide phosphate - reduced [cytosol] ⇌ 7-Aminoclonazepam [periplasm] + 2 Water [cytosol] + 3 Nicotinamide adenine dinucleotide phosphate [cytosol]

67. Deaminated Amiodarone Glucuronide (M14) beta-glucuronidase
   Deaminated Amiodarone Glucuronide (M14) + Water → Deaminated Amiodarone (M5) + D-glucuronate  (cytosol)
   Genes: 1005434.3.2217_56.peg or 1005434.3.2218_56.peg

68. Diclofenac Acyl Glucuronide beta-glucuronidase
   Diclofenac Acyl Glucuronide + Water → Diclofenac + D-glucuronate + proton  (cytosol)
   Genes: 1005434.3.2217_56.peg or 1005434.3.2218_56.peg

69. Di-N-Desethylamiodarone Glucuronide Conjugate (DDEA_Glc) beta-glucuronidase
   Di-N-Desethylamiodarone Glucuronide Conjugate (DDEA_Glc) + Water → Di-N-Desethylamiodarone (DDEA) + D-glucuronate  (cytosol)
   Genes: 1005434.3.2217_56.peg or 1005434.3.2218_56.peg

70. Desmethylastemozole Glucuronide beta-glucuronidase
   Desmethylastemozole Glucuronide + Water → Desmethylastemizole + D-glucuronate  (cytosol)
   Genes: 1005434.3.2217_56.peg or 1005434.3.2218_56.peg

71. Digoxin 16-Glucuronide beta-glucuronidase
   Digoxin 16-Glucuronide + Water → Digoxin + D-glucuronate + proton  (cytosol)
   Genes: 1005434.3.2217_56.peg or 1005434.3.2218_56.peg

72. Deleobuvir Glucuronide beta-glucuronidase
   Deleobuvir Glucuronide + Water → Deleobuvir + D-glucuronate + 2 proton  (cytosol)
   Genes: 1005434.3.2217_56.peg or 1005434.3.2218_56.peg

73. Donepezil Metabolite M11 beta-glucuronidase
   Donepezil Metabolite M11 + Water → 6-O-Desmethyldonepezil + D-glucuronate  (cytosol)
   Genes: 1005434.3.2217_56.peg or 1005434.3.2218_56.peg

74. Donepezil Metabolite M12 beta-glucuronidase
   Donepezil Metabolite M12 + Water → 5-O-Desmethyl Donepezil + D-glucuronate  (cytosol)
   Genes: 1005434.3.2217_56.peg or 1005434.3.2218_56.peg

75. Donepezil Metabolite M13 beta-glucuronidase
   Donepezil Metabolite M13 + Water → Donepezil Metabolite M9 + D-glucuronate  (cytosol)
   Genes: 1005434.3.2217_56.peg or 1005434.3.2218_56.peg

76. Donepezil Metabolite M14 beta-glucuronidase
   Donepezil Metabolite M14 + Water → Donepezil Metabolite M9 + D-glucuronate  (cytosol)
   Genes: 1005434.3.2217_56.peg or 1005434.3.2218_56.peg

77. Etravarine Dihydroxylated Glucuronide beta-glucuronidase
   Etravarine Dihydroxylated Glucuronide + Water → Etravarine Dihydroxylated (M4, M5, M6) + D-glucuronate + proton  (cytosol)
   Genes: 1005434.3.2217_56.peg or 1005434.3.2218_56.peg

78. Dihydroxyvoriconazole Glucuronide beta-glucuronidase
   Dihydroxyvoriconazole Glucuronide + Water → Dihydroxyvoriconazole + D-glucuronate + proton  (cytosol)
   Genes: 1005434.3.2217_56.peg or 1005434.3.2218_56.peg

79. Dextrorphan O-Glucuronide beta-glucuronidase
   Dextrorphan O-Glucuronide + Water → Dextrorphan + D-glucuronate + proton  (cytosol)
   Genes: 1005434.3.2217_56.peg or 1005434.3.2218_56.peg

80. Efavirenz Glucuronide beta-glucuronidase
   Efavirenz Glucuronide + Water → Efavirenz + D-glucuronate + proton  (cytosol)
   Genes: 1005434.3.2217_56.peg or 1005434.3.2218_56.peg

81. Eltrombopag Glucuronide (M2) beta-glucuronidase
   Eltrombopag Glucuronide (M2) + Water → Eltrombopag + D-glucuronate + proton  (cytosol)
   Genes: 1005434.3.2217_56.peg or 1005434.3.2218_56.peg

82. Eltrombopag M4 (Glucuronide Conjugate) beta-glucuronidase
   Eltrombopag M4 (Glucuronide Conjugate) + Water → D-glucuronate + proton + Sb_Y (Intermediate Of M4)  (cytosol)
   Genes: 1005434.3.2217_56.peg or 1005434.3.2218_56.peg

83. Estradiol-17-glucuronide beta-glucuronidase
   17beta-estradiol 3-glucosiduronic acid + Water → Estradiol c + D-glucuronate + proton  (cytosol)
   Genes: 1005434.3.2217_56.peg or 1005434.3.2218_56.peg

84. Estriol-16-glucuronide beta-glucuronidase
   16-Glucuronide-estriol + Water → Estriol c + D-glucuronate + proton  (cytosol)
   Genes: 1005434.3.2217_56.peg or 1005434.3.2218_56.peg

85. Estrone-3-glucuronide beta-glucuronidase
   estrone 3-glucosiduronic acid + Water → Estrone cytosol + D-glucuronate + proton  (cytosol)
   Genes: 1005434.3.2217_56.peg or 1005434.3.2218_56.peg

86. Ezetimibe Glucuronide beta-glucuronidase
   Ezetimibe Glucuronide + Water → Ezetimibe + D-glucuronate  (cytosol)
   Genes: 1005434.3.2217_56.peg or 1005434.3.2218_56.peg

87. Cytosine Deaminase (5-Fluorocytosine)
   5-Fluorocytosine + Water + proton → 5-Fluorouracil + Ammonium  (cytosol)
   Genes: 1005434.3.629.peg

88. Cytosine Deaminase (5-Fluorocytosine), periplasmatic
   5-Fluorocytosine + Water + proton → 5-Fluorouracil + Ammonium  (periplasm)

89. fluvstatin-glucuronide beta-glucuronidase
   fluvstatin-glucuronide + Water → fluvastatin + D-glucuronate  (cytosol)
   Genes: 1005434.3.2217_56.peg or 1005434.3.2218_56.peg

90. des-isopropyl-dihydro-fluvastatin-tetranor-glucuronide beta-glucuronidase
   des-isopropyl-dihydro-fluvastatin-tetranor-glucuronide + Water → des-isopropyl-dihydro-fluvastatin-tetranor + D-glucuronate  (cytosol)
   Genes: 1005434.3.2217_56.peg or 1005434.3.2218_56.peg

91. Galantamine Glucuronide beta-glucuronidase
   Galantamine Glucuronide + Water → D-glucuronate + Galantamine  (cytosol)
   Genes: 1005434.3.2217_56.peg or 1005434.3.2218_56.peg

92. Gemfibrozil 1-O-Beta-Glucuronide beta-glucuronidase
   Gemfibrozil 1-O-Beta-Glucuronide + Water → D-glucuronate + Gemfibrozil + proton  (cytosol)
   Genes: 1005434.3.2217_56.peg or 1005434.3.2218_56.peg

93. M3 Glucuronide beta-glucuronidase
   M3 Glucuronide + Water → D-glucuronate + Gemfibrozil M3 (Benzoic Acid Metabolite) + proton  (cytosol)
   Genes: 1005434.3.2217_56.peg or 1005434.3.2218_56.peg

94. M2 Glucuronide beta-glucuronidase
   M2 Glucuronide + Water → D-glucuronate + Gemfibrozil M2 (Benzyl Alcohol Metabolite) + proton  (cytosol)
   Genes: 1005434.3.2217_56.peg or 1005434.3.2218_56.peg

Subsystem: Drug metabolism